1262816.0 (lanl/friendlyNets): Reactions with no subsystem (part 2 of 2)
Organism: Clostridium sp. CAG:510
200 reactions and 166 genes.

- 1,2-Dianteisoheptadecanoyl-sn-glycerol + UDP-glucose <-> Monoglucosyl-1,2 dianteisoheptadecanoylglycerol + UDP in the cytosol. anteisoheptadecanoyl-UDP-glucosyltransferase (monoglucosyl), encoded by CDA67696.1.
- UDP-glucose + Monoglucosyl-1,2 dianteisoheptadecanoylglycerol <-> Diglucosyl-1,2 dianteisoheptadecanoylglycerol + UDP in the cytosol. anteisoheptadecanoyl-UDP-glucosyltransferase (diglucosyl), encoded by CDA67696.1.
- TTP + NAD -> dTDP + NADP + H+ in the cytosol. NAD kinase (dTTP) (EC 2.7.1.23), encoded by CDA67919.1.
- gly-pro-L + H2O -> Glycine + L-Proline in the cytosol. methionyl aminopeptidase, encoded by CDA68423.1.
- L-Proline + Ubiquinone-8 -> H+ + 1-Pyrroline-5-carboxylate + Ubiquinol-8 in the cytosol. proline oxidase (EC 1.5.1.2), no gene assigned.
- fa4 + ATP + CoA -> fa4coa + PPi + AMP in the cytosol. FACOAL150(anteiso) (EC 6.2.1.3), encoded by CDA68161.1 or CDA68793.1.
- 1,2-diisotetradecanoyl-sn-glycerol 3-phosphate + CTP -> CDP-1,2-diisotetradecanoylglycerol + PPi + H+ in the cytosol. isotetradecanoyl-phosphatidate cytidylyltransferase (EC 2.7.7.41), encoded by CDA69752.1.
- N-Acetyl-D-glucosamine(anhydrous)N-Acetylmuramyl-tetrapeptide + H2O <-> N-Acetyl-D-glucosamine + 1,6-anhydrous-N-Acetylmuramyl-tetrapeptide in the cytosol. N-Acetyl-D-glucosamine(anhydrous)N-Acetylmuramyl-tetrapeptide beta -1,4-N-acetylglucosaminidase, encoded by CDA68526.1.
- H2O + 1,6-anhydrous-N-Acetylmuramyl-tetrapeptide <-> L-alanine-D-glutamate-meso-2,6-diaminoheptanedioate-D-alanine + 1,6-anhydrous-N-Acetylmuramate in the cytosol. anhydrous-N-Acetylmuramyl-tetrapeptide amidase, encoded by CDA68205.1 or CDA69349.1.
- H2O + N-Acetyl-D-glucosamine(anhydrous)N-Acetylmuramyl-tetrapeptide <-> L-alanine-D-glutamate-meso-2,6-diaminoheptanedioate-D-alanine + N-Acetyl-D-glucosamine(anhydrous)N-Acetylmuramic acid in the cytosol. N-Acetyl-D-glucosamine(anhydrous)N-Acetylmuramyl-tetrapeptide amidase, encoded by CDA68205.1 or CDA69349.1.
- N-Acetyl-D-glucosamine(anhydrous)N-Acetylmuramyl-tripeptide + H2O <-> L-alanine-D-glutamate-meso-2,6-diaminoheptanedioate + N-Acetyl-D-glucosamine(anhydrous)N-Acetylmuramic acid in the cytosol. N-Acetyl-D-glucosamine(anhydrous)N-Acetylmuramyl-tripeptide amidase, encoded by CDA68205.1 or CDA69349.1.
- 1,6-anhydrous-N-Acetylmuramyl-tripeptide + H2O <-> 1,6-anhydrous-N-Acetylmuramate + L-alanine-D-glutamate-meso-2,6-diaminoheptanedioate in the cytosol. anhydrous-N-Acetylmuramyl-tripeptide amidase, encoded by CDA68205.1 or CDA69349.1.
- L-Lactate + Ubiquinone-8 -> Ubiquinol-8 + Pyruvate in the cytosol. lactate oxidation (EC 1.1.2.3), encoded by CDA67887.1.
- UTP + Pyruvate -> UDP + Phosphoenolpyruvate + H+ in the cytosol. UTP:pyruvate 2-O-phosphotransferase (EC 2.7.1.40), encoded by CDA69344.1.
- Pyruvate + CTP -> Phosphoenolpyruvate + H+ + CDP in the cytosol. CTP:pyruvate 2-O-phosphotransferase (EC 2.7.1.40), encoded by CDA69344.1.
- H2O + ATP + CO2 + Pyruvate -> ADP + Phosphate + Oxaloacetate + 2 H+ in the cytosol. pyruvate carboxylase, no gene assigned.
- Undecaprenyl-diphospho-N-acetylmuramoyl-(N-acetylglucosamine)-L-alanyl-D-glutamyl-L-lysyl-D-alanyl-D-alanine + ATP + NH3 -> Undecaprenyl-diphospho-N-acetylmuramoyl-(N-acetylglucosamine)-L-alanyl-D-glutaminyl-L-lysyl-D-alanyl-D-alanine + ADP + Phosphate + H+ in the cytosol. Undecaprenyl-diphospho-N-acetylmuramoyl-(N-acetylglucosamine)- (EC 6.3.1.2), encoded by CDA68393.1.
- H+ + dATP + GMP <-> GDP + dADP in the cytosol. guanylate kinase (GMP:dATP), encoded by CDA67903.1.
- -> RNA transcription in the cytosol. RNA transcription, encoded by (CDA69883.1 or CDA69882.1) and CDA68805.1 and (CDA69004.1 or CDA68856.1) and CDA69690.1 and CDA69309.1 and CDA68417.1 and (CDA69883.1 or CDA69882.1) and CDA68690.1.
- 1,2-Diisotetradecanoyl-sn-glycerol + UDP-glucose <-> Monoglucosyl-1,2 diisotetradecanoylglycerol + UDP in the cytosol. isotetradecanoyl-UDP-glucosyltransferase (monoglucosyl), encoded by CDA67696.1.
- UDP-glucose + Monoglucosyl-1,2 diisotetradecanoylglycerol <-> Diglucosyl-1,2 diisotetradecanoylglycerol + UDP in the cytosol. isotetradecanoyl-UDP-glucosyltransferase (diglucosyl), encoded by CDA67696.1.
- two linked disacharide pentapeptide and tetrapeptide murein units (uncrosslinked, middle of chain) + H2O <-> D-Alanine + two linked disacharide tetrapeptide murein units (uncrosslinked, middle of chain) in the cytosol. murein D,D-carboxypeptidase (murein5p4p) (periplasm) (EC 3.4.16.4), encoded by CDA69790.1 or CDA69445.1 or CDA68295.1 or CDA68175.1 or CDA69569.1 or CDA69786.1.
- two disacharide linked murein units, pentapeptide crosslinked tetrapeptide (A2pm->D-ala) (middle of chain) + H2O <-> D-Alanine + two disacharide linked murein units, tetrapeptide corsslinked tetrapeptide (A2pm->D-ala) (middle of chain) in the cytosol. murein D,D-carboxypeptidase (murein5px4p) (periplasm) (EC 3.4.16.4), encoded by CDA69790.1 or CDA69445.1 or CDA68295.1 or CDA68175.1 or CDA69569.1 or CDA69786.1.
- 45 ATP + 45 D-Alanine + Prenol-45n teichoic acid -> 45 PPi + 45 AMP + 90 H+ + Prenol-45n teichoic acid-alanine substituted in the cytosol. D-alanine-poly(phosphoribitol) ligase (EC 6.1.1.13), no gene assigned.
- 24 ATP + 24 D-Alanine + Stearoyllipoteichoic acid (n=24), linked, unsubstituted -> 24 PPi + 24 AMP + 48 H+ + Stearoyllipoteichoic acid (n=24), linked, D-alanine substituted in the cytosol. stearoyl-lipoteichoic acid synthesis (n=24), unlinked, D-alanine substituted, no gene assigned.
- two disacharide linked murein units, tetrapeptide corsslinked tetrapeptide (A2pm->D-ala) (middle of chain) + H2O <-> two linked disacharide tetrapeptide murein units (uncrosslinked, middle of chain) in the cytosol. murein D,D-endopeptidase (murein4px4p) (periplasm), encoded by CDA69790.1 or CDA69445.1 or CDA68295.1 or CDA68175.1 or CDA69569.1 or CDA69786.1.
- 1,2-didodecanoyl-sn-glycerol 3-phosphate + CTP -> CDP-1,2-didodecanoylglycerol + PPi + H+ in the cytosol. CDP-diacylglycerol synthetase (n-C12:0) (EC 2.7.7.41), encoded by CDA69752.1.
- Aminoacetaldehyde + H2O + NAD -> NADH + Glycine + 2 H+ in the cytosol. aldehyde dehydrogenase (aminoacetaldehyde, NAD), encoded by CDA68738.1.
- Ala-Leu + H2O -> L-Alanine + L-Leucine in the cytosol. aminopeptidase (EC 3.4.13.18), encoded by CDA68423.1.
- fa12 + ATP + CoA -> fa12coa + PPi + AMP in the cytosol. FACOAL170(anteiso) (EC 6.2.1.3), encoded by CDA68161.1 or CDA68793.1.
- -> Protein biosynthesis in the cytosol. Protein biosynthesis, encoded by CDA69884.1 or CDA68754.1 or CDA69887.1 or (CDA67973.1 and CDA67714.1 and CDA67444.1 and CDA68219.1 and CDA68717.1 and CDA69885.1 and CDA68442.1 and CDA69456.1 and CDA68427.1 and CDA68429.1 and CDA67823.1 and CDA69792.1 and CDA68432.1 and CDA67616.1 and CDA69026.1 and CDA68420.1 and CDA67972.1 and CDA68438.1 and CDA68852.1 and CDA67615.1 and CDA68441.1 and CDA68446.1 and CDA68409.1 and CDA68445.1 and CDA68558.1 and CDA68883.1 and CDA68722.1 and CDA68435.1 and CDA68804.1 and CDA68216.1 and CDA67941.1 and CDA68443.1 and CDA68433.1 and CDA69072.1 and CDA68426.1 and CDA68868.1 and CDA68444.1 and CDA69159.1 and CDA69890.1 and CDA69793.1 and CDA68439.1 and CDA69741.1 and CDA68436.1 and CDA68864.1 and CDA69886.1 and CDA68430.1 and CDA69118.1 and CDA68431.1 and CDA68221.1 and CDA69879.1 and CDA69152.1 and CDA67940.1 and CDA68428.1 and CDA68416.1 and CDA68418.1 and CDA69583.1 and CDA69017.1 and CDA69511.1 and CDA69880.1 and CDA69151.1 and CDA68419.1 and CDA68440.1 and CDA68820.1 and CDA68437.1 and CDA69454.1 and CDA68434.1).
- 1,2-Diacyl-sn-glycerol dioctadecanoyl + UDP-glucose <-> Monoglucosyl-1,2 distearoylglycerol + UDP in the cytosol. stearoyl-UDP-glucosyltransferase (monoglucosyl), encoded by CDA67696.1.
- UDP-glucose + Monoglucosyl-1,2 distearoylglycerol <-> Diglucosyl-1,2 distearoylglycerol + UDP in the cytosol. stearoyl-UDP-glucosyltransferase (diglucosyl), encoded by CDA67696.1.
- 24 CDPglycerol + Diglucosyl-1,2 distearoylglycerol -> 24 CMP + 24 H+ + Stearoyllipoteichoic acid (n=24), linked, unsubstituted in the cytosol. stearoyl-lipoteichoic acid synthesis (n=24), linked, unsubstituted (EC 2.7.8.12), no gene assigned.
- 24 UDP-N-acetylglucosamine + Stearoyllipoteichoic acid (n=24), linked, unsubstituted -> 24 UDP + Stearoyllipoteichoic acid (n=24), linked, N-acetyl-D-glucosamine in the cytosol. stearoyl-lipoteichoic acid synthesis (n=24), linked, N-acetylglucosamine substituted (EC 2.7.8.-), no gene assigned.
- 24 UDP-glucose + Stearoyllipoteichoic acid (n=24), linked, unsubstituted -> 24 UDP + Stearoyllipoteichoic acid (n=24), linked, glucose substituted in the cytosol. stearoyl-lipoteichoic acid synthesis (n=24), linked, glucose substituted (EC 2.4.1.52), no gene assigned.
- ATP + Phosphate <-> ADP + PPi in the cytosol. polyphosphate kinase (EC 2.7.4.1), encoded by CDA68922.1.
- GDP-L-rhamnose + NADP <-> GDP-4-oxo-L-rhamnose + NADPH + H+ in the cytosol. dTDP-6-deoxy-L-mannose:NADP+ 4-oxidoreductase (EC 1.1.1.133), encoded by CDA69881.1.
- 1,2-dihexadec-9-enoyl-sn-glycerol 3-phosphate + CTP -> CDP-1,2-dihexadec-9-enoylglycerol + PPi + H+ in the cytosol. CDP-diacylglycerol synthetase (n-C16:1) (EC 2.7.7.41), encoded by CDA69752.1.
- 1,2-dianteisopentadecanoyl-sn-glycerol 3-phosphate + CTP -> PPi + H+ + CDP-1,2-dianteisopentadecanoylglycerol in the cytosol. anteisopentadecanoyl-phosphatidate cytidylyltransferase (EC 2.7.7.41), encoded by CDA69752.1.
- 2-Acyl-sn-glycero-3-phosphoglycerol tetradec-7-enoyl + H2O -> H+ + Glycerophosphoglycerol + tetradecenoate in the cytosol. Lysophospholipase L2 (2-acylglycerophosphoglycerol, n-C14:1) (EC 3.1.1.5), encoded by CDA67443.1.
- 1-Deoxy-D-xylulose + ATP -> ADP + H+ + 1-deoxy-D-xylulose5-phosphate in the cytosol. 1-Deoxy-D-xylulose kinase (EC 2.7.1.-), encoded by CDA69055.1.
- D-Fructose + ATP -> ADP + H+ + D-fructose-6-phosphate in the cytosol. ATP:D-fructose 6-phosphotransferase (EC 2.7.1.1, 2.7.1.4), encoded by CDA69666.1.
- D-mannose-6-phosphate <-> D-fructose-6-phosphate in the cytosol. D-mannose-6-phosphate aldose-ketose-isomerase (EC 5.3.1.8), encoded by CDA68385.1.
- D-glucose-6-phosphate <-> D-fructose-6-phosphate in the cytosol. D-glucose-6-phosphate aldose-ketose-isomerase (EC 5.3.1.9), encoded by CDA69303.1.
- H2O + Arbutin-6P <-> D-glucose-6-phosphate + Quinol in the cytosol. Arbutin 6-phosphate glucohydrolase (EC 3.2.1.86), encoded by CDA69937.1 or CDA69932.1.
- 1,2-Diisoheptadecanoyl-sn-glycerol + UDP-glucose <-> Monoglucosyl-1,2 diisoheptadecanoylglycerol + UDP in the cytosol. isoheptadecanoyl-UDP-glucosyltransferase (monoglucosyl), encoded by CDA67696.1.
- UDP-glucose + Monoglucosyl-1,2 diisoheptadecanoylglycerol <-> Diglucosyl-1,2 diisoheptadecanoylglycerol + UDP in the cytosol. isoheptadecanoyl-UDP-glucosyltransferase (diglucosyl), encoded by CDA67696.1.
- Octadecenoyl-ACP + H+ + 1-octadec-11-enoyl-sn-glycerol 3-phosphate -> 1,2-dioctadec-11-enoyl-sn-glycerol 3-phosphate + ACP in the cytosol. 1-octadec-7-enoyl-sn-glycerol 3-phosphate O-acyltransferase (n-C18:1) (EC 2.3.1.51), encoded by CDA69088.1 or CDA68239.1.
- CTP + 1,2-dioctadec-11-enoyl-sn-glycerol 3-phosphate -> PPi + H+ + CDP-1,2-dioctadec-11-enoylglycerol in the cytosol. CDP-diacylglycerol synthetase (n-C18:1) (EC 2.7.7.41), encoded by CDA69752.1.
- H2O + Salicin-6P -> D-glucose-6-phosphate + Saligenin in the cytosol. 6-phospho-beta-glucosidase, encoded by CDA69937.1 or CDA69932.1.
- 1,2-dianteisoheptadecanoyl-sn-glycerol 3-phosphate + CTP -> CDP-1,2-dianteisoheptadecanoylglycerol + PPi + H+ in the cytosol. anteisoheptadecanoyl-phosphatidate cytidylyltransferase (EC 2.7.7.41), encoded by CDA69752.1.
- Menaquinone 8 + L-Lactate -> Menaquinol 8 + Pyruvate in the cytosol. L-Lactate dehydrogenase (menaquinone) (EC 1.1.2.3), encoded by CDA67887.1.
- 2-Acyl-sn-glycero-3-phosphoethanolamine tetradec-7-enoyl + H2O -> H+ + Glycerophosphoethanolamine + tetradecenoate in the cytosol. Lysophospholipase L2 (2-acylglycerophosphoethanolamine, n-C14:1) (EC 3.1.1.5), encoded by CDA67443.1.
- fa1 + ATP + CoA -> fa1coa + PPi + AMP in the cytosol. FACOAL140(ISO) (EC 6.2.1.3), encoded by CDA68161.1 or CDA68793.1.
- 1,2-dihexadecanoyl-sn-glycerol 3-phosphate + CTP -> PPi + H+ + CDP-1,2-dihexadecanoylglycerol in the cytosol. CDP-diacylglycerol synthetase (n-C16:0) (EC 2.7.7.41), encoded by CDA69752.1.
- Glycolate + Ubiquinone-8 <-> Glyoxalate + Ubiquinol-8 in the cytosol. Glycolate oxidase, encoded by CDA67886.1.
- Glyoxalate + H2O + NAD <-> Oxalate + NADH + 2 H+ in the cytosol. aldehyde dehydrogenase (glyoxylate, NAD), encoded by CDA68738.1.
- NH3 + Glyoxalate -> Iminoglycine + H2O in the cytosol. RXN-13329, no gene assigned.
- Isopentenyldiphosphate + pendp -> PPi + H+ + all-trans-Hexaprenyl diphosphate in the cytosol. PPTT (EC 2.5.1.-, 2.5.1.33), encoded by CDA67946.1.
- Isopentenyldiphosphate + all-trans-Hexaprenyl diphosphate -> all-trans-Heptaprenyl diphosphate + PPi + H+ in the cytosol. trans-hexaprenyltranstransferase (EC 2.5.1.-, 2.5.1.30), encoded by CDA67946.1.
- Isopentenyldiphosphate + all-trans-Heptaprenyl diphosphate -> Farnesylfarnesylgeraniol + PPi + H+ in the cytosol. rxn12008 (EC 2.5.1.-), no gene assigned.
- fa11 + ATP + CoA -> fa11coa + PPi + AMP in the cytosol. FACOAL170(ISO) (EC 6.2.1.3), encoded by CDA68161.1 or CDA68793.1.
- H2O + H+ + L-2-Lysophosphatidylethanolamine -> Glycerophosphoethanolamine + ocdca in the cytosol. Lysophospholipase L1 (2-acylglycerophosphoethanolamine, n-C18:0) (periplasm) (EC 3.1.1.5), encoded by CDA67443.1.
- 1,2-Diisohexadecanoyl-sn-glycerol + UDP-glucose <-> UDP + Monoglucosyl-1,2 diisohexadecanoylglycerol in the cytosol. isohexadecanoyl-UDP-glucosyltransferase (monoglucosyl), encoded by CDA67696.1.
- Monoglucosyl-1,2 diisohexadecanoylglycerol + UDP-glucose <-> Diglucosyl-1,2 diisohexadecanoylglycerol + UDP in the cytosol. isohexadecanoyl-UDP-glucosyltransferase (diglucosyl), encoded by CDA67696.1.
- 1,2-Diacyl-sn-glycerol dihexadecanoyl + UDP-glucose <-> UDP + Monoglucosyl-1,2 dipalmitoylglycerol in the cytosol. palmitoyl-UDP-glucosyltransferase (monoglucosyl), encoded by CDA67696.1.
- Monoglucosyl-1,2 dipalmitoylglycerol + UDP-glucose <-> Diglucosyl-1,2 dipalmitoylglycerol + UDP in the cytosol. palmitoyl-UDP-glucosyltransferase (diglucosyl), encoded by CDA67696.1.
- fa3 + ATP + CoA -> fa3coa + PPi + AMP in the cytosol. FACOAL150(ISO) (EC 6.2.1.3), encoded by CDA68161.1 or CDA68793.1.
- 1,2-diisopentadecanoyl-sn-glycerol 3-phosphate + CTP -> PPi + H+ + CDP-1,2-diisopentadecanoylglycerol in the cytosol. isopentadecanoyl-phosphatidate cytidylyltransferase (EC 2.7.7.41), encoded by CDA69752.1.
- 3-Hydroxyisobutyrate + NAD <-> 3-Oxo-2-methylpropanoate + NADH + H+ in the cytosol. 3-Hydroxy-2-methylpropanoate:NAD+ oxidoreductase (EC 1.1.1.31), encoded by CDA68314.1.
- Glycolate + Menaquinone 8 -> Glyoxalate + Menaquinol 8 in the cytosol. Glycolate oxidase, encoded by CDA67886.1.
- 2-tetradec-7-enoyl-sn-glycerol 3-phosphate + H2O -> 2 H+ + Glycerol-3-phosphate + tetradecenoate in the cytosol. Lysophospholipase L2 (2-acylglycerophosphotidate, n-C14:1) (EC 3.1.1.5), encoded by CDA67443.1.
- three disacharide linked murein units (tetrapeptide crosslinked tetrapeptide (A2pm->D-ala) & tetrapeptide corsslinked tetrapeptide (A2pm->D-ala)) (middle of chain) + H2O <-> three disacharide linked murein units (tetrapeptide crosslinked tetrapeptide (A2pm->D-ala), one uncrosslinked tetrapaptide) (middle of chain) in the cytosol. murein D,D-endopeptidase (murein4px4px4p) (periplasm), encoded by CDA69790.1 or CDA69445.1 or CDA68295.1 or CDA68175.1 or CDA69569.1 or CDA69786.1.
- Indolepyruvate + Oxidizedferredoxin + CoA <-> S-2-(Indol-3-yl)acetyl-CoA + Reducedferredoxin + CO2 in the cytosol. 3-(indol-3-yl)pyruvate:ferredoxin oxidoreductase (decarboxylating,CoA-indole-acetylating) (EC 1.2.7.8), encoded by CDA68696.1 or CDA67594.1 or CDA68695.1.
- cellobiose 6-phoshate + H2O -> D-Glucose + D-glucose-6-phosphate in the cytosol. 6-phospho-beta-D-glucosyl-(1->4)-D-glucose 6-phosphoglucohydrolase (EC 3.2.1.86), encoded by CDA69937.1 or CDA69932.1.
- ATP + NH3 + Undecaprenyl-diphospho-N-acetylmuramoyl--N-acetylglucosamine-L-ala-D-glu-meso-2-6-diaminopimeloyl-D-ala-D-ala -> Undecaprenyl-diphospho-N-acetylmuramoyl-(N-acetylglucosamine)-L-alanyl-D-glutaminyl-meso-2,6-diaminopimeloyl-D-alanyl-D-alanine + ADP + Phosphate + H+ in the cytosol. Undecaprenyl-diphospho-N-acetylmuramoyl-(N-acetylglucosamine)- (EC 6.3.1.2), encoded by CDA68393.1.
- 1,2-Diisopentadecanoyl-sn-glycerol + UDP-glucose <-> UDP + Monoglucosyl-1,2 diisopentadecanoylglycerol in the cytosol. isopentadecanoyl-UDP-glucosyltransferase (monoglucosyl), encoded by CDA67696.1.
- Monoglucosyl-1,2 diisopentadecanoylglycerol + UDP-glucose <-> Diglucosyl-1,2 diisopentadecanoylglycerol + UDP in the cytosol. isopentadecanoyl-UDP-glucosyltransferase (diglucosyl), encoded by CDA67696.1.
- Phosphate + Maltohexaose <-> Glucose-1-phosphate + Maltopentaose in the cytosol. Maltodextrin phosphorylase (maltohexaose), encoded by CDA68522.1 or CDA69075.1 or CDA69036.1.
- Maltopentaose + Phosphate <-> Glucose-1-phosphate + Maltotetraose in the cytosol. Maltodextrin phosphorylase (maltopentaose), encoded by CDA68522.1 or CDA69075.1 or CDA69036.1.
- Phosphate + Glycogen <-> Glucose-1-phosphate + glycogen(n-1) in the cytosol. 1,4-alpha-glucan-branching enzyme, encoded by CDA68522.1 or CDA69075.1 or CDA69036.1.
- glycogen(n-1) + ADPglucose <-> Glycogen + ADP in the cytosol. glycogen synthase (ADPGlc) (EC 2.4.1.21), encoded by CDA67909.1.
- 1,2-Diacyl-sn-glycerol ditetradecanoyl + UDP-glucose <-> UDP + Monoglucosyl-1,2 dimyristoylglycerol in the cytosol. myristoyl-UDP-glucosyltransferase (monoglucosyl), encoded by CDA67696.1.
- Monoglucosyl-1,2 dimyristoylglycerol + UDP-glucose <-> Diglucosyl-1,2 dimyristoylglycerol + UDP in the cytosol. myristoyl-UDP-glucosyltransferase (diglucosyl), encoded by CDA67696.1.
- 1,2-diisoheptadecanoyl-sn-glycerol 3-phosphate + CTP -> PPi + H+ + CDP-1,2-diisoheptadecanoylglycerol in the cytosol. isoheptadecanoyl-phosphatidate cytidylyltransferase (EC 2.7.7.41), encoded by CDA69752.1.
- ATP + PPi + H+ <-> ADP + Triphosphate in the cytosol. polyphosphate kinase (EC 2.7.4.1), encoded by CDA68922.1.
- Triphosphate + AMP <-> ADP + PPi in the cytosol. adenylate kinase (Inorganic triphosphate), encoded by CDA68424.1.
- H2O + TTP -> PPi + 2 H+ + dTMP in the cytosol. Nucleoside triphosphate pyrophosphorylase (dttp) (EC 3.6.1.-), encoded by CDA68763.1.
- 2-Oxobutyrate + 2-Hydroxyethyl-ThPP <-> TPP + 2-Aceto-2-hydroxybutanoate in the cytosol. (S)-2-Aceto-2-hydroxybutanoate pyruvate-lyase (carboxylating) (EC 2.2.1.6), encoded by (CDA69527.1 or CDA69528.1) and (CDA69564.1 or CDA69135.1 or CDA69529.1).
- 5-Hydroxyisourate + H2O -> CO2 + H+ + (R)-Allantoin in the cytosol. rxn04132, no gene assigned.
- H2O + 5-Hydroxyisourate -> Allantoin + CO2 + H+ in the cytosol. rxn04133, no gene assigned.
- Succinylbenzoyl-CoA -> CoA + 1-4-Dihydroxy-2-naphthoate in the cytosol. O-Succinylbenzoyl-CoA 1,4-dihydroxy-2-naphthoate-lyase (EC 4.1.3.36), no gene assigned.
- 30 UDP-N-acetyl-D-galactosamine + H2O + 30 UDP-glucose -> 30 UDP + 30 H+ + 30 UMP + tcam in the cytosol. TECA4S, no gene assigned.
- ATP + 1,2-Diacyl-sn-glycerol dioctadecanoyl -> ADP + 1,2-dioctadecanoyl-sn-glycerol 3-phosphate in the cytosol. diacylglycerol kinase (n-C18:0) (EC 2.7.1.107), no gene assigned.
- 1,2-dioctadecanoyl-sn-glycerol 3-phosphate + CTP -> CDP-1,2-dioctadecanoylglycerol + PPi + H+ in the cytosol. CDP-diacylglycerol synthetase (n-C18:0) (EC 2.7.7.41), encoded by CDA69752.1.
- L-Serine + CDP-1,2-dioctadecanoylglycerol -> CMP + 2 H+ + phosphatidylserine dioctadecanoyl in the cytosol. Phosphatidylserine syntase (n-C18:0) (EC 2.7.8.8), no gene assigned.
- phosphatidylserine dioctadecanoyl + 2 H+ -> CO2 + phosphatidylethanolamine dioctadecanoyl in the cytosol. Phosphatidylserine decarboxylase (n-C18:0) (EC 4.1.1.65), no gene assigned.
- H2O + Adenosine 3-5-bisphosphate -> Phosphate + AMP in the cytosol. Adenosine 3',5'-bisphosphate 3'-phosphohydrolase (EC 3.1.3.7), no gene assigned.
- 45 CDPglycerol + N-Acetyl-beta-D-mannosaminyl-1,4-N-acetyl-D- glucosaminyldiphosphoundecaprenol -> 45 CMP + 45 H+ + Prenol-45n teichoic acid in the cytosol. CDP-glycerol:poly(glycerophosphate) glycerophosphotransferase (EC 2.7.8.12), no gene assigned.
- 45 UDP-glucose + Prenol-45n teichoic acid -> 45 UDP + Prenol-45n teichoic acid-glucose substituted in the cytosol. Poly(glycerol-phosphate) alpha-glucosyltransferase (EC 2.4.1.52), no gene assigned.
- H2CO3 + Holo-[carboxylase] + ATP -> Carboxybiotin-carboxyl-carrier protein + ADP + Phosphate + H+ in the cytosol. biotin-carboxyl-carrier-protein:carbon-dioxide ligase (ADP-forming) (EC 6.3.4.14), encoded by CDA68376.1 or CDA67721.1.
- Acetyl-CoA + Carboxybiotin-carboxyl-carrier protein -> Malonyl-CoA + Holo-[carboxylase] in the cytosol. Acetyl-CoA:carbon-dioxide ligase (ADP-forming) (EC 6.4.1.2), encoded by CDA69785.1 and CDA69785.1.
- 2-Demethylmenaquinone 8 + Glycolate -> 2-Demethylmenaquinol 8 + Glyoxalate in the cytosol. Glycolate oxidase, encoded by CDA67886.1.
- Fumarate + 2-Demethylmenaquinol 8 -> Succinate + 2-Demethylmenaquinone 8 in the cytosol. fumarate reductase (EC 1.3.99.1), no gene assigned.